One subsystem of Medicago_truncatula_SEED_model (dengxiao01/model_contorl), a genome-scale metabolic model of Medicago truncatula: 3 reactions and 8 genes.
The model file names no subsystems; reactions are grouped by the subsystem or pathway that their identifiers have in BiGG, VMH, KEGG or MetaCyc, so a group may be only a fragment of its pathway.

reaction | equation | compartment | EC | gene rule | PMID
RXN-9555 | H2O + Cis-vaccenoyl-ACPs ⇌ H+ + ACP + (11Z)-octadec-11-enoate | stroma_0 | 3.1.2.14 | Medtr4g112970.1 or Medtr7g056233.1 | -
FabF_d0 | CO2 + ACP + 3-oxo-cis-vaccenoyl-ACPs → Malonyl-acyl-carrierprotein- + O-(S-9Z-hexadecenoylpantetheine-4'-phosphoryl)-L-serine residue | stroma_0 | 2.3.1.179 | Medtr8g099715.1 or Medtr8g099695.1 or Medtr1g103020.1 or Medtr4g096690.1 | -
1.3.1.9-RXN | NAD + Cis-vaccenoyl-ACPs ⇌ NADH + H+ + a ( 2-trans-11-cis)-octadeca-2,11-dienoyl-[acyl-carrier protein] | stroma_0 | 1.3.1.9 | Medtr7g053290.1 or Medtr4g074950.1 | -

Genes: Medtr8g099715.1, Medtr8g099695.1, Medtr1g103020.1, Medtr4g096690.1, Medtr4g112970.1, Medtr7g056233.1, Medtr7g053290.1, Medtr4g074950.1

Subsystem: cis-vaccenate biosynthesis